One subsystem of Path2Models BMID000000141365, a genome-scale metabolic model of Marinomonas posidonica (strain CECT 7376 / NCIMB 14433 / IVIA-Po-181): 10 reactions and 15 genes.
The model assigns no subsystems; reactions are grouped by the KEGG pathway of their KEGG reaction, so a group may be only a fragment of its pathway. Arrows are two-way because the pipeline did not curate directions.

- H2O + (2E)-Octadecenoyl-[acp] <-> 3-Hydroxyoctadecanoyl-[acp] in the intracellular. R07764 (EC 4.2.1.134), encoded by Mar181_2619.
- H(+) + 3-Oxostearoyl-[acp] + NADPH <-> 3-Hydroxyoctadecanoyl-[acp] + NADP(+) in the intracellular. R07763 (EC 1.1.1.100), encoded by Mar181_0546 or Mar181_1855 or Mar181_3160.
- H(+) + 3-oxooctadecanoyl-CoA(4-) + NADPH <-> 3-hydroxyoctadecanoyl-CoA(4-) + NADP(+) in the intracellular. R07759 (EC 1.1.1.-, 1.1.1.211, 1.1.1.330), encoded by Mar181_0546 or Mar181_1855 or Mar181_3160.
- H2O + trans-2-octadecenoyl-CoA(4-) <-> 3-hydroxyoctadecanoyl-CoA(4-) in the intracellular. R07760 (EC 4.2.1.-, 4.2.1.134, 4.2.1.17, 4.2.1.74), no gene assigned.
- CO(2) + 3-Oxostearoyl-[acp] + holo-[acyl-carrier protein] <-> carboxyacetyl-[acyl-carrier protein] + palmitoyl-[acyl-carrier protein] in the intracellular. R07762 (EC 2.3.1.179, 2.3.1.199, 2.3.1.41), encoded by Mar181_0021 or Mar181_0545 or Mar181_1853 or Mar181_0548 or Mar181_3309.
- H2O + (2E,6Z,9Z,12Z,15Z,18Z)-Tetracosahexa-2,6,9,12,15,18-enoyl-CoA <-> (6Z,9Z,12Z,15Z,18Z)-3-Hydroxytetracosapenta-6,9,12,15,18-enoyl-CoA in the intracellular. R07951 (EC 4.2.1.-), encoded by Mar181_2192.
- H2O + palmitoyl-CoA <-> H(+) + palmitate + CoA in the intracellular. Palmitoyl-CoA hydrolase (EC 3.1.2.2, 3.1.2.22), encoded by Mar181_2561 or Mar181_2589 or Mar181_1748 or Mar181_2197 or Mar181_2373.
- H2O + stearoyl-CoA(4-) <-> H(+) + CoA + stearate in the intracellular. Stearoyl-CoA hydrolase (EC 3.1.2.2, 3.1.2.20), encoded by Mar181_2589 or Mar181_1748.
- H2O + oleoyl-CoA(4-) <-> H(+) + CoA + oleate in the intracellular. Oleoyl-CoA hydrolase (EC 3.1.2.-, 3.1.2.2, 3.1.2.20), encoded by Mar181_2589 or Mar181_1748.
- H2O + (2E,6Z,9Z,12Z,15Z,18Z,21Z)-Tetracosahepta-2,6,9,12,15,18,21-enoyl- CoA <-> (6Z,9Z,12Z,15Z,18Z,21Z)-3-Hydroxytetracosahexa-6,9,12,15,18,21- enoyl-CoA in the intracellular. R07935 (EC 4.2.1.-, 4.2.1.74), encoded by Mar181_2192.

Genes: Mar181_2619, Mar181_0021, Mar181_0545, Mar181_1853, Mar181_0548, Mar181_3309, Mar181_0546, Mar181_1855, Mar181_3160, Mar181_2192, Mar181_2561, Mar181_2589, Mar181_1748, Mar181_2197, Mar181_2373

Subsystem: Biosynthesis of unsaturated fatty acids